One subsystem of Lactobacillus manihotivorans DSM 13343 = JCM 12514 (Tjmoutinho/Lactobacillus), a genome-scale metabolic model of Lacticaseibacillus manihotivorans DSM 13343 = JCM 12514: 11 reactions and 17 genes.
The model file names no subsystems; reactions are grouped by the subsystem or pathway that their identifiers have in BiGG, VMH, KEGG or MetaCyc, so a group may be only a fragment of its pathway.

1. sn-Glycero-3-phosphocholine glycerophosphohydrolase, EC 3.1.4.2, 3.1.4.46
   H2O + Glycerophosphocholine -> H+ + Glycerol-3-phosphate + Choline  (cytosol)
   Genes: 1423769_._3_._peg_._1294 or 1423769_._3_._peg_._2029

2. sn-Glycerol-3-phosphate:oxygen 2-oxidoreductase, EC 1.1.3.21
   O2 + Glycerol-3-phosphate -> H2O2 + Glycerone-phosphate  (cytosol)
   Genes: 1423769_._3_._peg_._2067 or 1423769_._3_._peg_._3738 or 1423769_._3_._peg_._3739

3. sn-Glycerol-3-phosphate:NADP+ 2-oxidoreductase, EC 1.1.1.94
   NADP + Glycerol-3-phosphate <-> NADPH + H+ + Glycerone-phosphate  (cytosol)
   Genes: (1423769_._3_._peg_._4187 or 1423769_._3_._peg_._4188) or (1423769_._3_._peg_._4187 or 1423769_._3_._peg_._4188)

4. sn-Glycerol-3-phosphate:NAD+ 2-oxidoreductase, EC 1.1.1.8, 1.1.1.94
   NAD + Glycerol-3-phosphate <-> NADH + H+ + Glycerone-phosphate  (cytosol)
   Genes: (1423769_._3_._peg_._4187 or 1423769_._3_._peg_._4188) or (1423769_._3_._peg_._4187 or 1423769_._3_._peg_._4188)

5. Acyl-CoA:glycerone-phosphate O-acyltransferase, EC 2.3.1.42
   Glycerone-phosphate + Acyl-CoA <-> CoA + Acylglycerone phosphate  (cytosol)
   Genes: 1423769_._3_._peg_._2450 or 1423769_._3_._peg_._607

6. sn-Glycerol-3-phosphate:(acceptor) 2-oxidoreductase, EC 1.1.5.3, 1.1.99.5
   FAD + H+ + Glycerol-3-phosphate <-> Glycerone-phosphate + FADH2  (cytosol)
   Genes: 1423769_._3_._peg_._3740

7. sn-Glycero-3-phosphoethanolamine glycerophosphohydrolase, EC 3.1.4.2, 3.1.4.46
   H2O + Glycerophosphoethanolamine <-> H+ + Glycerol-3-phosphate + Aminoethanol  (cytosol)
   Genes: 1423769_._3_._peg_._1294 or 1423769_._3_._peg_._2029

8. CTP:sn-glycerol-3-phosphate cytidylyltransferase, EC 2.7.7.39
   CTP + Glycerol-3-phosphate <-> PPi + CDPglycerol  (cytosol)
   Genes: 1423769_._3_._peg_._1037

9. ethanolamine ammonia-lyase (acetaldehyde-forming), EC 4.3.1.7
   Aminoethanol <-> NH3 + Acetaldehyde  (cytosol)
   Genes: 1423769_._3_._peg_._721 or 1423769_._3_._peg_._722

10. ATP:choline phosphotransferase, EC 2.7.1.32
   ATP + Choline <-> ADP + H+ + Phosphocholine  (cytosol)
   Genes: 1423769_._3_._peg_._2102 or 1423769_._3_._peg_._2103

11. CTP:ethanolamine-phosphate cytidylyltransferase, EC 2.7.7.14
   CTP + Phosphoethanolamine <-> PPi + CDPethanolamine  (cytosol)
   Genes: 1423769_._3_._peg_._2578 or 1423769_._3_._peg_._2579

Genes: 1423769_._3_._peg_._721, 1423769_._3_._peg_._722, 1423769_._3_._peg_._2067, 1423769_._3_._peg_._3738, 1423769_._3_._peg_._3739, 1423769_._3_._peg_._4187, 1423769_._3_._peg_._4188, 1423769_._3_._peg_._1294, 1423769_._3_._peg_._2029, 1423769_._3_._peg_._2578, 1423769_._3_._peg_._2579, 1423769_._3_._peg_._2102, 1423769_._3_._peg_._2103, 1423769_._3_._peg_._2450, 1423769_._3_._peg_._607, 1423769_._3_._peg_._3740, 1423769_._3_._peg_._1037

Subsystem: Glycerophospholipid metabolism